One subsystem of Model Exported from COBRA Toolbox (hongzhonglu/yeast_GEM_multi_omics_analysis), a genome-scale metabolic model of Saccharomyces cerevisiae S288C: 11 reactions and 8 genes.

reaction | equation | compartment | EC | gene rule | PMID
4-amino-4-deoxychorismate synthase | chorismate + L-glutamine -> 4-amino-4-deoxychorismate + L-glutamate | cytoplasm | - | ABZ1 [YNR033W] | -
4-aminobenzoate synthase | 4-amino-4-deoxychorismate -> 4-aminobenzoate + H+ + pyruvate | cytoplasm | - | ABZ2 [YMR289W] | -
dihydrofolate synthase | 7,8-dihydropteroate + ATP + L-glutamate -> ADP + dihydrofolic acid + H+ + phosphate | cytoplasm | - | FOL3 [YMR113W] | -
dihydrofolate reductase | dihydrofolic acid + H+ + NADPH -> NADP(+) + THF | cytoplasm | - | DFR1 [YOR236W] | -
dihydrofolate reductase | dihydrofolic acid + H+ + NADPH -> NADP(+) + THF | cytoplasm | - | DFR1 [YOR236W] | -
dihydroneopterin aldolase | 7,8-dihydroneopterin -> 2-amino-6-(hydroxymethyl)-7,8-dihydropteridin-4-ol + glycolaldehyde | cytoplasm | - | FOL1 [YNL256W] | -
dihydropteroate synthase | 2-amino-6-(hydroxymethyl)-7,8-dihydropteridin-4-ol + 4-aminobenzoate -> 7,8-dihydropteroate + H2O | cytoplasm | - | FOL1 [YNL256W] | -
GTP cyclohydrolase I | GTP + H2O -> 7,8-dihydroneopterin 3'-triphosphate + formate + H+ | cytoplasm | - | FOL2 [YGR267C] | -
alkaline phosphatase (dihydroneopterin) | 7,8-dihydroneopterin 3'-triphosphate + 3 H2O -> 7,8-dihydroneopterin + 2 H+ + 3 phosphate | cytoplasm | - | PHO8 [YDR481C] | -
dihydroneopterin triphosphate pyrophosphatase | 7,8-dihydroneopterin 3'-triphosphate + H2O -> 7,8-dihydroneopterin 3'-phosphate + diphosphate + H+ | cytoplasm | - | - | -
dihydroneopterin monophosphate dephosphorylase | 7,8-dihydroneopterin 3'-phosphate + H2O -> 7,8-dihydroneopterin + phosphate | cytoplasm | - | GET3 [YDL100C] | -

Subsystem: Folate biosynthesis